Path2Models BMID000000142703: Vitamin B6 metabolism
Organism: Psychroflexus torquis (strain ATCC 700755 / ACAM 623)
9 reactions and 5 genes.
The model assigns no subsystems; reactions are grouped by the KEGG pathway of their KEGG reaction, so a group may be only a fragment of its pathway. Arrows are two-way because the pipeline did not curate directions.

- H2O + dioxygen + pyridoxaminium(1+) <-> NH4(+) + hydrogen peroxide + pyridoxal in the intracellular. Pyridoxamine:oxygen oxidoreductase (deaminating) (EC 1.4.3.5), encoded by P700755_000356.
- H2O + pyridoxamine 5'-phosphate(1-) + dioxygen <-> NH4(+) + pyridoxal 5'-phosphate + hydrogen peroxide in the intracellular. Pyridoxamine-5'-phosphate:oxygen oxidoreductase (deaminating) (EC 1.4.3.5), encoded by P700755_000356.
- dioxygen + pyridoxine 5'-phosphate(2-) <-> pyridoxal 5'-phosphate + hydrogen peroxide in the intracellular. Pyridoxine 5-phosphate:oxygen oxidoreductase (EC 1.4.3.5), encoded by P700755_000356.
- dioxygen + pyridoxine <-> hydrogen peroxide + pyridoxal in the intracellular. Pyridoxine:oxygen oxidoreductase (deaminating) (EC 1.1.3.12, 1.4.3.5), encoded by P700755_000356.
- H(+) + pyridoxal + NADPH <-> pyridoxine + NADP(+) in the intracellular. Pyridoxine:NADP+ 4-oxidoreductase (EC 1.1.1.65), encoded by P700755_000356.
- 2 H(+) + NADH(2-) + (2S)-2-amino-3-oxo-4-(phosphonatooxy)butanoate <-> 4-(phosphonooxy)-L-threonine + NAD(+) in the intracellular. NAD-dependent threonine 4-phosphate dehydrogenase (EC 1.1.1.262), encoded by P700755_002205.
- H2O + 4-(phosphonooxy)-L-threonine <-> 4-hydroxy-L-threonine + phosphate in the intracellular. O-Phospho-4-hydroxy-L-threonine phospho-lyase (adding water) (EC 4.2.3.1), encoded by P700755_000068.
- 2-oxoglutarate + 4-(phosphonooxy)-L-threonine <-> (R)-3-hydroxy-2-oxo-4-(phosphonatoooxy)butanoate + L-glutamate in the intracellular. O-Phospho-4-hydroxy-L-threonine:2-oxoglutarate aminotransferase (EC 2.6.1.52), encoded by P700755_003848.
- H(+) + 2 H2O + pyridoxine 5'-phosphate(2-) + phosphate <-> 3-ammonio-2-oxopropyl phosphate(1-) + 1-deoxy-D-xylulose 5-phosphate(2-) in the intracellular. pyridoxine 5'-phosphate synthase (EC 2.6.99.2), encoded by P700755_001683.

Genes: P700755_000356, P700755_000068, P700755_002205, P700755_003848, P700755_001683